Pyrimidine catabolism in Mobiluncus mulieris 28 1
Subsystem of AGORA2 Mobiluncus mulieris 28 1, a genome-scale metabolic model of Mobiluncus mulieris 28 1, version 2.01. It holds 3 reactions and 2 genes.
Reactions are grouped by the subsystem they have in other AGORA2 strains.

reaction | equation | compartment | EC | gene rule | PMID
Cytidine Deaminase | Cytidine + Water + proton -> Ammonium + Uridine | cytoplasm | 3.5.4.5 | HMPREF0578_RS10620 | -
Deoxycytidine Deaminase | Deoxycytidine + Water + proton -> Deoxyuridine + Ammonium | cytoplasm | 3.5.4.5 | HMPREF0578_RS10620 | -
Thymidine Phosphorylase | hydrogenphosphate + Thymidine <-> 2-Deoxy-D-ribose 1-phosphate + Thymine | cytoplasm | 2.4.2.2, 2.4.2.4 | HMPREF0578_RS10625 | -

Genes: HMPREF0578_RS10620, HMPREF0578_RS10625